One subsystem of KBase model GCF_000012885.1, a genome-scale metabolic model of Syntrophotalea carbinolica DSM 2380: 5 reactions and 8 genes.
The model file names no subsystems; reactions are grouped by the subsystem or pathway that their identifiers have in BiGG, VMH, KEGG or MetaCyc, so a group may be only a fragment of its pathway.

reaction | equation | compartment | EC | gene rule | PMID
dTTP:alpha-D-glucose-1-phosphate thymidylyltransferase | Glucose-1-phosphate + TTP <=> PPi + dTDPglucose | cytosol | 2.7.7.24 | PCAR_RS02020 and PCAR_RS14135 | -
dTDPglucose 4,6-hydro-lyase | dTDPglucose => H2O + dTDP-4-oxo-6-deoxy-D-glucose | cytosol | 4.2.1.46 | PCAR_RS14125 and PCAR_RS18340 | -
dTDP-4-dehydro-6-deoxy-D-glucose 3,5-epimerase | dTDP-4-oxo-6-deoxy-D-glucose <=> dTDP-4-oxo-L-rhamnose | cytosol | 5.1.3.13 | PCAR_RS06460 and PCAR_RS14140 | -
dTDP-6-deoxy-L-mannose:NADP+ 4-oxidoreductase | NADP + dTDP-rhamnose <=> NADPH + H+ + dTDP-4-oxo-L-rhamnose | cytosol | 1.1.1.133 | PCAR_RS14130 | -
1D-myo-Inositol 3-phosphate phosphohydrolase | H2O + Inositol 3-phosphate => Phosphate + L-Inositol | cytosol | 3.1.3.25 | PCAR_RS13320 | -

Genes: PCAR_RS06460, PCAR_RS14140, PCAR_RS14125, PCAR_RS18340, PCAR_RS02020, PCAR_RS14135, PCAR_RS13320, PCAR_RS14130

Subsystem: Streptomycin biosynthesis